# Cardiolipin Biosynthesis CL(14:1(11Z)/16:1(9Z)/20:0/22:1(11Z)) (SMP0009365, PW010223)

Organism: Saccharomyces cerevisiae
Category: Metabolite Pathway / Metabolic

## Summary
The biosynthesis of cardiolipin (CL) begins in the endoplasmic reticulum. Glycerone phosphate interacts with an NADPH resulting in the release of NADP and glycerol 3-phosphate. Glycerol 3-phosphate reacts with glycerol-3-phosphate O-acyltransferase resulting in the release of 1-acyl-sn-glycerol 3-phosphate (lysophosphatidic acid or LysoPA). The resulting compound reacts with an acyl-CoA via lysophosphatidate acyltransferase, resulting in the release of a phosphatidic acid (PA or 1,2-diacyl-sn-glycerol 3-phosphate). Phosphatidic acid is transported to the mitochondrial outer membrane. Once in, it gets transported into the mitochondrial inner membrane. The phosphatidic acid reacts with cytidine triphosphate through a phosphatidate cytidyltransferase resulting in the release of a CDP-diacylglycerol (CDP-DG). The resulting compound reacts with a glycerol 3-phosphate through a CDP-diacylglycerol-glycerol-3-phosphate 3-phosphatidyltransferase resulting in the release of cytidine monophosphate and phosphatidylglycerophosphate (PGP). PGP reacts with phosphatidylglycerophosphatase GEP4 resulting in the release of phosphatidylglycerol (PG). PG reacts with a CDP-DG through a cardiolipin synthase resulting in the release of CL and cytidine monophosphate. Cardiolipin remodelling begins with the removal of an acyl chain to form 1-monolysocardiolipin (1-MLCL) via the lipase Cld1p. This is followed by the enzyme Taz1p transferring an acyl chain from a phospholipid (e.g. phosphatidylcholine) to reform cardiolipin.

## Proteins
Glycerol-3-phosphate O-acyltransferase 2 (GPT2, P36148); Glycerol-3-phosphate O-acyltransferase 1 (SCT1, P32784); acyl-CoA:lyso-phospholipid acyltransferase (ALE1, Q08548); Probable 1-acyl-sn-glycerol-3-phosphate acyltransferase (SLC1, P33333); Lipase 4 (TGL4, P36165); Lysophosphatidic acid:oleoyl-CoA acyltransferase 1 (LOA1, Q06508); Lipase 5 (TGL5, Q12043); CDP-diacylglycerol--glycerol-3-phosphate 3-phosphatidyltransferase (PGS1, P25578); Phosphatidate cytidylyltransferase, mitochondrial (TAM41, P53230); Phosphatidylglycerophosphatase GEP4, mitochondrial (GEP4, P38812); Protein UPS1, mitochondrial (UPS1, Q05776); Mitochondrial distribution and morphology protein 34 (MDM34, P53083); Phosphatidate cytidylyltransferase (CDS1, P38221); Mitochondrial distribution and morphology protein 35 (MDM35, O60200); Maintenance of mitochondrial morphology protein 1 (MMM1, P41800); Mitochondrial distribution and morphology protein 10 (MDM10, P18409); Mitochondrial distribution and morphology protein 12 (MDM12, Q92328); Cardiolipin synthase (CMP-forming) (CRD1, Q07560); lipase Cldp1 (CENPK1137D_3078, N1P9W4); transacylase Taz1p (CENPK1137D_1833, N1NWI7)

## Metabolites
(2E)-Hexadecenoyl-CoA; 1-MLCL(0:0/16:0/16:0/16:0); 1-palmitoylglycerol 3-phosphate; 2-MLCL(16:0/16:0/16:0/0:0); CDP-DG(14:1(11Z)/16:1(9Z)); CDP-DG(16:0/16:0); CL(14:1(11Z)/16:1(9Z)/20:0/22:1(11Z)); Coenzyme A; Cytidine monophosphate; Cytidine triphosphate; Glycerol 3-phosphate; Glycerone phosphate; Hydrogen Ion; NADP; NADPH; PA(14:1(11Z)/16:1(9Z)); PG(14:1(11Z)/16:1(9Z)); PGP(14:1(11Z)/16:1(9Z)); Palmityl-CoA; Phosphate; Pyrophosphate; Water

## Reactions and transport
1. Hydrogen Ion + Glycerone phosphate + NADPH => NADP + Glycerol 3-phosphate
2. (2E)-Hexadecenoyl-CoA + Glycerol 3-phosphate => Coenzyme A + 1-palmitoylglycerol 3-phosphate; catalysed by Glycerol-3-phosphate O-acyltransferase (GPT2, SCT1)
3. Palmityl-CoA + 1-palmitoylglycerol 3-phosphate => Coenzyme A + PA(14:1(11Z)/16:1(9Z)); catalysed by oleoyl-CoA: lysophosphatidate acyltransferase (LOA1, ALE1, TGL4, SLC1, TGL5)
4. Transport: PA(14:1(11Z)/16:1(9Z)) [Mitochondrial Outer Membrane] => PA(14:1(11Z)/16:1(9Z)) [Inner Membrane]; transporter: Ups1/Mdm35p heterodimer (UPS1, MDM35)
5. Transport: PA(14:1(11Z)/16:1(9Z)) [Endoplasmic Reticulum] => PA(14:1(11Z)/16:1(9Z)) [Mitochondrial Outer Membrane]; transporter: ERMES COMPLEX (MMM1, MDM12, MDM10, MDM34)
6. Cytidine triphosphate + Hydrogen Ion + PA(14:1(11Z)/16:1(9Z)) => CDP-DG(14:1(11Z)/16:1(9Z)) + Pyrophosphate; catalysed by Phosphatidate cytidylyltransferase (CDS1, TAM41); EC 2.7.7.41
7. CDP-DG(14:1(11Z)/16:1(9Z)) + Glycerol 3-phosphate => Cytidine monophosphate + Hydrogen Ion + PGP(14:1(11Z)/16:1(9Z)); catalysed by CDP-diacylglycerol--glycerol-3-phosphate 3-phosphatidyltransferase (PGS1); EC 2.7.8.5
8. Water + PGP(14:1(11Z)/16:1(9Z)) => PG(14:1(11Z)/16:1(9Z)) + Phosphate; catalysed by Phosphatidylglycerophosphatase GEP4, mitochondrial (GEP4); EC 3.1.3.27
9. PG(14:1(11Z)/16:1(9Z)) + CDP-DG(16:0/16:0) => Cytidine monophosphate + Hydrogen Ion + CL(14:1(11Z)/16:1(9Z)/20:0/22:1(11Z)); catalysed by Cardiolipin synthase (CMP-forming) (CRD1); EC 2.7.8.41
10. CL(14:1(11Z)/16:1(9Z)/20:0/22:1(11Z)) => CL(14:1(11Z)/16:1(9Z)/20:0/22:1(11Z)) (the change is not specified)
11. CL(14:1(11Z)/16:1(9Z)/20:0/22:1(11Z)) => 1-MLCL(0:0/16:0/16:0/16:0); catalysed by lipase Cldp1 (CENPK1137D_3078)
12. 1-MLCL(0:0/16:0/16:0/16:0) => 2-MLCL(16:0/16:0/16:0/0:0)
13. 2-MLCL(16:0/16:0/16:0/0:0) => 2-MLCL(16:0/16:0/16:0/0:0) (the change is not specified)
14. 2-MLCL(16:0/16:0/16:0/0:0) => CL(14:1(11Z)/16:1(9Z)/20:0/22:1(11Z)); catalysed by transacylase Taz1p (CENPK1137D_1833)

## References
PMID 8196651, PMID 7961476, PMID 15210723, PMID 7476212, PMID 8789261, PMID 9169874, PMID 11544256, PMID 8196765, PMID 24374639, PMID 7608137, PMID 1332308, PMID 8972579, PMID 8203164